AGORA2 Escherichia coli 95 1288: Purine synthesis
Organism: Escherichia coli 95 1288
13 reactions and 13 genes.

1. adenylsuccinate lyase (ADSL1r), EC 4.3.2.2
   N6-(1,2-Dicarboxyethyl)-AMP <=> AMP + Fumarate  (cytosol)
   Genes: (BE14_RS17580 or WP_000423729.1) or (BE14_RS17580 or WP_000423729.1)
   Rhea 16856; KEGG R01083; MetaNetX MNXR95493

2. adenylosuccinate lyase (ADSL2r), EC 4.3.2.2
   (S)-2-[5-Amino-1-(5-phospho-D-ribosyl)imidazole-4-carboxamido]succinate <=> 5-Amino-1-(5-Phospho-D-ribosyl)imidazole-4-carboxamide + Fumarate  (cytosol)
   Genes: (WP_000423729.1 or BE14_RS17580) or (BE14_RS17580 or WP_000423729.1)
   MetaNetX MNXR95494

3. Phosphoribosylaminoimidazolecarboxamide Formyltransferase (AICART), EC 2.1.2.3
   10-Formyltetrahydrofolate + 5-Amino-1-(5-Phospho-D-ribosyl)imidazole-4-carboxamide <=> 5-Formamido-1-(5-phospho-D-ribosyl)imidazole-4-carboxamide + 5,6,7,8-Tetrahydrofolate  (cytosol)
   Genes: 1005407.3.4490_12.peg
   Rhea 22195; KEGG R04560; MetaNetX MNXR95639

4. IMP Cyclohydrolase (IMPC), EC 2.1.2.3, 3.5.4.10
   H2O + IMP <=> 5-Formamido-1-(5-phospho-D-ribosyl)imidazole-4-carboxamide  (cytosol)
   Genes: 1005407.3.4490_12.peg
   Rhea 18448; KEGG R01127; MetaNetX MNXR100783

5. Glutamine Phosphoribosyldiphosphate Amidotransferase (GLUPRT), EC 2.4.2.14
   L-glutamine + H2O + 5-Phospho-alpha-D-ribose 1-diphosphate => L-glutamate + Diphosphate + 5-Phospho-beta-D-ribosylamine  (cytosol)
   Genes: 1005407.3.2725.peg
   Rhea 14908; KEGG R01072; MetaNetX MNXR100287

6. phosphoribosylglycinamide synthetase (PRAGS), EC 6.3.4.13
   ATP + Glycine + 5-Phospho-beta-D-ribosylamine => ADP + N1-(5-Phospho-D-ribosyl)glycinamide + H+ + phosphate  (cytosol)
   Genes: 1005407.3.4489.peg
   MetaNetX MNXR69784

7. phosphoribosylglycinamide formyltransferase, irreversible (GARFTi), EC 2.1.2.2
   10-Formyltetrahydrofolate + N1-(5-Phospho-D-ribosyl)glycinamide => N2-Formyl-N1-(5-phospho-D-ribosyl)glycinamide + H+ + 5,6,7,8-Tetrahydrofolate  (cytosol)
   Genes: 1005407.3.2898_3.peg
   MetaNetX MNXR2551

8. Phosphoribosylformylglycinamidine Synthase (PRFGS), EC 6.3.5.3
   ATP + N2-Formyl-N1-(5-phospho-D-ribosyl)glycinamide + L-glutamine + H2O => ADP + 2-(Formamido)-N1-(5-phospho-D-ribosyl)acetamidine + L-glutamate + H+ + phosphate  (cytosol)
   Genes: 1005407.3.2964_5_6.peg or 1005407.3.2964_5_6.peg
   MetaNetX MNXR103165

9. phosphoribosylaminoimidazole synthase (PRAIS), EC 6.3.3.1
   ATP + 2-(Formamido)-N1-(5-phospho-D-ribosyl)acetamidine => ADP + 5-amino-1-(5-phospho-D-ribosyl)imidazole + 2 H+ + phosphate  (cytosol)
   Genes: 1005407.3.2897_8.peg
   MetaNetX MNXR103157

10. Phosphoribosylaminoimidazole carboxylase (AIRC4), EC 4.1.1.21
   5-amino-1-(5-phospho-D-ribosyl)imidazole + ATP + Bicarbonate => 5-amino-1-(5-phospho-D-ribosyl)imidazole-4-carboxylate + ADP + H+ + phosphate  (cytosol)
   Genes: 1005407.3.561_15.peg
   MetaNetX MNXR79878

11. phosphoribosylaminoimidazolesuccinocarboxamide synthase (PRASCSi), EC 6.3.2.6
   5-amino-1-(5-phospho-D-ribosyl)imidazole-4-carboxylate + L-aspartate + ATP => (S)-2-[5-Amino-1-(5-phospho-D-ribosyl)imidazole-4-carboxamido]succinate + ADP + H+ + phosphate  (cytosol)
   Genes: 1005407.3.2873_10.peg
   MetaNetX MNXR103158

12. GAR transformylase-T (GART), EC 2.1.2.-
   ATP + Formate + N1-(5-Phospho-D-ribosyl)glycinamide => ADP + N2-Formyl-N1-(5-phospho-D-ribosyl)glycinamide + H+ + phosphate  (cytosol)
   Genes: BE14_RS13550 or WP_000173471.1
   MetaNetX MNXR2552

13. Insosine Kinase (INSK), EC 2.7.1.73
   ATP + Inosine => ADP + H+ + IMP  (cytosol)
   Genes: BE14_RS21720
   Rhea 21143; KEGG R01131; MetaNetX MNXR100845